Phosphonate and phosphinate metabolism in Eggerthella lenta
Subsystem of 84112.0 (lanl/friendlyNets), a genome-scale metabolic model of Eggerthella lenta. It holds 5 reactions and 8 genes.
The model file names no subsystems; reactions are grouped by the subsystem or pathway that their identifiers have in BiGG, VMH, KEGG or MetaCyc, so a group may be only a fragment of its pathway.

1. 3-phosphonopyruvate carboxy-lyase (rxn02845_c0), EC 4.1.1.82
   3-Phosphonopyruvate + 2 H+ → CO2 + Phosphonoacetaldehyde  (cytosol)
   Genes: BDF40646.1

2. 2-Phosphonoacetaldehyde phosphonohydrolase (rxn00537_c0), EC 3.11.1.1
   Phosphonoacetaldehyde + H2O → Phosphate + H+ + Acetaldehyde  (cytosol)
   Genes: BDF42069.1

3. (2-Aminoethyl)phosphonate:pyruvate aminotransferase (rxn02900_c0), EC 2.6.1.37
   Ciliatine + Pyruvate ⇌ L-Alanine + Phosphonoacetaldehyde  (cytosol)
   Genes: BDF42068.1

4. ATP:methylphosphonate 5-triphosphoribosyltransferase (rxn26456_c0), EC 2.7.8.37
   (methyl)phosphonate + ATP → RPnTP + Adenine  (cytosol)
   Genes: BDF40203.1 or BDF40202.1 or BDF40207.1 or BDF40201.1

5. RXN0-6733 (rxn26457_c0), EC 3.6.1.63
   H2O + RPnTP → 1-O-(methylphosphinato)-5-O-phosphonato-alpha-D-ribofuranose + PPi + 2 H+  (cytosol)
   Genes: BDF40206.1

Genes: BDF42069.1, BDF40646.1, BDF42068.1, BDF40203.1, BDF40202.1, BDF40207.1, BDF40201.1, BDF40206.1